Pathway: Nucleotide metabolism - Paenibacillus thiaminolyticus
KEGG pathway pthi01232
Organism: Paenibacillus thiaminolyticus (Prokaryotes > Bacteria > Bacilli > Paenibacillus)
Genes are placed on KEGG's reference pathway by orthology. The organism may not use every step.
Only part of this genome's gene assignments is listed here.
Class: Pathway map

[Deoxyribonucleotide biosynthesis, ADP/GDP/CDP/UDP => dATP/dGTP/dCTP/dUTP (module M00053, complete in this genome)]
(1) ADP => dADP. dADP + Thioredoxin disulfide + H2O <=> Thioredoxin + ADP (R02017, EC 1.17.4.1). Catalysed by ribonucleoside-diphosphate reductase alpha chain: NDS46_02055, nrdE (NDS46_12995), NDS46_20140, NDS46_31030; ribonucleoside-diphosphate reductase beta chain: NDS46_02050, nrdF (NDS46_13000), NDS46_31035.
(2) dADP <=> dATP. ATP + dADP <=> ADP + dATP (R01137, EC 2.7.4.6). Catalysed by nucleoside-diphosphate kinase: ndk (NDS46_17825).
(3) New starting compound: GDP => dGDP. dGDP + Thioredoxin disulfide + H2O <=> GDP + Thioredoxin (R02019, EC 1.17.4.1). Catalysed by ribonucleoside-diphosphate reductase alpha chain: NDS46_02055, nrdE, NDS46_20140, NDS46_31030; ribonucleoside-diphosphate reductase beta chain: NDS46_02050, nrdF, NDS46_31035.
(4) dGDP <=> dGTP. ATP + dGDP <=> ADP + dGTP (R01857, EC 2.7.4.6). Catalysed by nucleoside-diphosphate kinase: ndk.
(5) New starting compound: CDP => dCDP. dCDP + Thioredoxin disulfide + H2O <=> Thioredoxin + CDP (R02024, EC 1.17.4.1). Catalysed by ribonucleoside-diphosphate reductase alpha chain: NDS46_02055, nrdE, NDS46_20140, NDS46_31030; ribonucleoside-diphosphate reductase beta chain: NDS46_02050, nrdF, NDS46_31035.
(6) dCDP <=> dCTP. ATP + dCDP <=> ADP + dCTP (R02326, EC 2.7.4.6). Catalysed by nucleoside-diphosphate kinase: ndk.
(7) New starting compound: UDP <=> dUDP. dUDP + Thioredoxin disulfide + H2O <=> Thioredoxin + UDP (R02018, EC 1.17.4.1). Catalysed by ribonucleoside-diphosphate reductase alpha chain: NDS46_02055, nrdE, NDS46_20140, NDS46_31030; ribonucleoside-diphosphate reductase beta chain: NDS46_02050, nrdF, NDS46_31035.
(8) dUDP <=> dUTP. ATP + dUDP <=> ADP + dUTP (R02331, EC 2.7.4.6). Catalysed by nucleoside-diphosphate kinase: ndk.

[Pyrimidine deoxyribonucleotide biosynthesis, UDP => dTTP (module M00938, complete in this genome)]
(1) UDP <=> dUDP. Reaction R02018 (NDS46_02055, nrdE, NDS46_20140, NDS46_31030, NDS46_02050, nrdF, NDS46_31035), as in step 7 of module M00053.
(2) dUDP <=> dUTP. Reaction R02331 (ndk), as in step 8 of module M00053.
(3) dUTP => dUMP. dUTP + H2O <=> dUMP + Diphosphate (R02100, EC 3.6.1.23). Catalysed by dUTP diphosphatase: dut (NDS46_10970).
(4) dUMP => dTMP. dUMP + 5,10-Methylenetetrahydrofolate <=> Dihydrofolate + dTMP (R02101, EC 2.1.1.45). Catalysed by thymidylate synthase: thyA (NDS46_16990), NDS46_27065. Alternatively: 5,10-Methylenetetrahydrofolate + dUMP + NADPH + H+ <=> Tetrahydrofolate + dTMP + NADP+ (R06613, EC 2.1.1.148). Catalysed by thymidylate synthase (FAD): thyX (NDS46_15960).
(5) dTMP => dTDP. ATP + dTMP <=> ADP + dTDP (R02094, EC 2.7.4.9). Catalysed by dTMP kinase: tmk (NDS46_00080), tmk (NDS46_30060).
(6) dTDP <=> dTTP. ATP + dTDP <=> ADP + dTTP (R02093, EC 2.7.4.6). Catalysed by nucleoside-diphosphate kinase: ndk.

[Guanine ribonucleotide biosynthesis, IMP => GDP,GTP (module M00050, complete in this genome)]
(1) IMP => Xanthosine 5'-phosphate. IMP + NAD+ + H2O <=> Xanthosine 5'-phosphate + NADH + H+ (R01130, EC 1.1.1.205). Catalysed by IMP dehydrogenase: guaB (NDS46_00425).
(2) Xanthosine 5'-phosphate => GMP. ATP + Xanthosine 5'-phosphate + Ammonia <=> AMP + Diphosphate + GMP (R01230, EC 6.3.5.2). Catalysed by GMP synthase (glutamine-hydrolysing): guaA (NDS46_03940). Alternatively: ATP + Xanthosine 5'-phosphate + L-Glutamine + H2O <=> AMP + Diphosphate + GMP + L-Glutamate (R01231, EC 6.3.5.2). Catalysed by GMP synthase (glutamine-hydrolysing): guaA.
(3) GMP <=> GDP. ATP + GMP <=> ADP + GDP (R00332, EC 2.7.4.8). Catalysed by guanylate kinase: gmk (NDS46_09945).
(4) GDP <=> GTP. ATP + GDP <=> ADP + GTP (R00330, EC 2.7.4.6). Catalysed by nucleoside-diphosphate kinase: ndk.

[Pyrimidine ribonucleotide biosynthesis, UMP => UDP/UTP,CDP/CTP (module M00052, complete in this genome)]
(1) UMP <=> UDP. ATP + UMP <=> ADP + UDP (R00158, EC 2.7.4.22). Catalysed by uridylate kinase: pyrH (NDS46_10865).
(2) UDP <=> UTP. ATP + UDP <=> ADP + UTP (R00156, EC 2.7.4.6). Catalysed by nucleoside-diphosphate kinase: ndk.
(3) UTP => CTP. ATP + UTP + Ammonia <=> ADP + Orthophosphate + CTP (R00571, EC 6.3.4.2). Catalysed by CTP synthase: NDS46_00760. Alternatively: ATP + UTP + L-Glutamine + H2O <=> ADP + Orthophosphate + CTP + L-Glutamate (R00573, EC 6.3.4.2). Catalysed by CTP synthase: NDS46_00760.
(4) CTP <=> CDP. ATP + CDP <=> ADP + CTP (R00570, EC 2.7.4.6). Catalysed by nucleoside-diphosphate kinase: ndk.

[Adenine ribonucleotide biosynthesis, IMP => ADP,ATP (module M00049, complete in this genome)]
(1) IMP => N6-(1,2-Dicarboxyethyl)-AMP. GTP + IMP + L-Aspartate <=> GDP + Orthophosphate + N6-(1,2-Dicarboxyethyl)-AMP (R01135, EC 6.3.4.4). Catalysed by adenylosuccinate synthase: NDS46_29500.
(2) N6-(1,2-Dicarboxyethyl)-AMP => AMP. N6-(1,2-Dicarboxyethyl)-AMP <=> Fumarate + AMP (R01083, EC 4.3.2.2). Catalysed by adenylosuccinate lyase: purB (NDS46_04165).
(3) AMP <=> ADP. ATP + AMP <=> 2 ADP (R00127, EC 2.7.4.3). Catalysed by adenylate kinase: NDS46_26545.
(4) ADP <=> ATP. ATP + NDP <=> ADP + Nucleoside triphosphate (R00331, EC 2.7.4.6). Catalysed by nucleoside-diphosphate kinase: ndk.

[Adenine ribonucleotide degradation, AMP => Urate (module M00958, partly present)]
(1) AMP => IMP. Reaction R00181.
(2) IMP => Inosine. IMP + H2O <=> Inosine + Orthophosphate (R01126, EC 3.1.3.5). Catalysed by 5'-nucleotidase: NDS46_16470; 5'-nucleotidase / UDP-sugar diphosphatase: NDS46_23675.
(3) From the substrate of step 1: AMP => Adenosine. AMP + H2O <=> Adenosine + Orthophosphate (R00183, EC 3.1.3.5). Catalysed by 5'-nucleotidase: NDS46_16470; 5'-nucleotidase / UDP-sugar diphosphatase: NDS46_23675.
(4) Adenosine => Inosine. Adenosine + H2O <=> Inosine + Ammonia (R01560, EC 3.5.4.4). Catalysed by purine-nucleoside/S-methyl-5'-thioadenosine phosphorylase / adenosine deaminase: pgeF (NDS46_09520).
(5) Inosine <=> Hypoxanthine. Inosine + Orthophosphate <=> Hypoxanthine + alpha-D-Ribose 1-phosphate (R01863, EC 2.4.2.1). Catalysed by purine-nucleoside phosphorylase: NDS46_18165; purine-nucleoside phosphorylase: deoD (NDS46_04535), deoD (NDS46_21535), deoD (NDS46_23665); purine-nucleoside/S-methyl-5'-thioadenosine phosphorylase / adenosine deaminase: pgeF.
(6) Hypoxanthine => Xanthine. Reaction R01768 or R01769.
(7) Xanthine => Urate. Reaction R02103 or R02107.

[Guanine ribonucleotide degradation, GMP => Urate (module M00959, partly present)]
(1) GMP => Guanosine. GMP + H2O <=> Guanosine + Orthophosphate (R01227, EC 3.1.3.5). Catalysed by 5'-nucleotidase: NDS46_16470; 5'-nucleotidase / UDP-sugar diphosphatase: NDS46_23675.
(2) Guanosine <=> Guanine. Guanosine + Orthophosphate <=> Guanine + alpha-D-Ribose 1-phosphate (R02147, EC 2.4.2.1). Catalysed by purine-nucleoside phosphorylase: NDS46_18165; purine-nucleoside phosphorylase: deoD; purine-nucleoside/S-methyl-5'-thioadenosine phosphorylase / adenosine deaminase: pgeF.
(3) Guanine => Xanthine. Guanine + H2O <=> Xanthine + Ammonia (R01676, EC 3.5.4.3). Catalysed by guanine deaminase: NDS46_00695.
(4) Xanthine => Urate. Reaction R02103 or R02107.

[Further reactions]
- Adenine <=> AMP. AMP + Diphosphate <=> Adenine + 5-Phospho-alpha-D-ribose 1-diphosphate (R00190, EC 2.4.2.7). Catalysed by adenine phosphoribosyltransferase: NDS46_08005.
- Adenine => Hypoxanthine. Adenine + H2O <=> Hypoxanthine + Ammonia (R01244, EC 3.5.4.2). Catalysed by adenine deaminase: ade (NDS46_02930), NDS46_03975, NDS46_24530.
- Hypoxanthine => IMP. IMP + Diphosphate <=> Hypoxanthine + 5-Phospho-alpha-D-ribose 1-diphosphate (R01132, EC 2.4.2.8). Catalysed by hypoxanthine phosphoribosyltransferase: hpt (NDS46_00305).
- dGMP => Deoxyguanosine. dGMP + H2O <=> Deoxyguanosine + Orthophosphate (R01968, EC 3.1.3.5, 3.1.3.89). Catalysed by 5'-nucleotidase: NDS46_16470; 5'-deoxynucleotidase: yfbR (NDS46_21335); 5'-nucleotidase / UDP-sugar diphosphatase: NDS46_23675.
- Deoxyguanosine <=> Guanine. Deoxyguanosine + Orthophosphate <=> Guanine + 2-Deoxy-D-ribose 1-phosphate (R01969, EC 2.4.2.1). Catalysed by purine-nucleoside phosphorylase: NDS46_18165; purine-nucleoside phosphorylase: deoD.
- Guanine => GMP. GMP + Diphosphate <=> Guanine + 5-Phospho-alpha-D-ribose 1-diphosphate (R01229, EC 2.4.2.22, 2.4.2.8). Catalysed by hypoxanthine phosphoribosyltransferase: hpt; xanthine phosphoribosyltransferase: NDS46_11295.
- dGMP <=> dGDP. ATP + dGMP <=> ADP + dGDP (R02090, EC 2.7.4.8). Catalysed by guanylate kinase: gmk.
- Uracil => UMP. UMP + Diphosphate <=> Uracil + 5-Phospho-alpha-D-ribose 1-diphosphate (R00966, EC 2.4.2.9). Catalysed by uracil phosphoribosyltransferase: upp (NDS46_27680); pyrimidine operon attenuation protein / uracil phosphoribosyltransferase: pyrR (NDS46_09575).
- UMP => Uridine. UMP + H2O <=> Uridine + Orthophosphate (R00963, EC 3.1.3.5). Catalysed by 5'-nucleotidase: NDS46_16470; 5'-nucleotidase / UDP-sugar diphosphatase: NDS46_23675.
- Uridine => Uracil. Uridine + H2O <=> Uracil + D-Ribose (R01080, EC 3.2.2.8). Catalysed by ribosylpyrimidine nucleosidase: NDS46_20410; non-specific riboncleoside hydrolase: rihC (NDS46_28925).
- Uridine <=> Uracil. Uridine + Orthophosphate <=> Uracil + alpha-D-Ribose 1-phosphate (R01876, EC 2.4.2.2). Catalysed by pyrimidine-nucleoside phosphorylase: NDS46_04540, NDS46_18160.
- CMP => Cytidine. CMP + H2O <=> Cytidine + Orthophosphate (R00511, EC 3.1.3.5). Catalysed by 5'-nucleotidase: NDS46_16470; 5'-nucleotidase / UDP-sugar diphosphatase: NDS46_23675.
- CMP <=> CDP. ATP + CMP <=> ADP + CDP (R00512, EC 2.7.4.25). Catalysed by CMP/dCMP kinase: cmk (NDS46_17945).
- Cytidine => Uridine. Cytidine + H2O <=> Uridine + Ammonia (R01878, EC 3.5.4.5). Catalysed by cytidine deaminase: NDS46_04525.
- Cytidine => Cytosine. Cytidine + H2O <=> Cytosine + D-Ribose (R02137, EC 3.2.2.8). Catalysed by ribosylpyrimidine nucleosidase: NDS46_20410; non-specific riboncleoside hydrolase: rihC.
- Cytidine <=> Cytosine. Cytidine + Orthophosphate <=> Cytosine + alpha-D-Ribose 1-phosphate (R02296, EC 2.4.2.2). Catalysed by pyrimidine-nucleoside phosphorylase: NDS46_04540, NDS46_18160.
- dCMP => dUMP. dCMP + H2O <=> dUMP + Ammonia (R01663, EC 3.5.4.12). Catalysed by dCMP deaminase: NDS46_08935.
- dUMP => dUDP. ATP + dUMP <=> ADP + dUDP (R02098, EC 2.7.4.9). Catalysed by dTMP kinase: tmk.
- dUMP => Deoxyuridine. dUMP + H2O <=> Deoxyuridine + Orthophosphate (R02102, EC 3.1.3.5, 3.1.3.89). Catalysed by 5'-nucleotidase: NDS46_16470; 5'-deoxynucleotidase: yfbR; 5'-nucleotidase / UDP-sugar diphosphatase: NDS46_23675.
- Deoxyuridine => dUMP. ATP + Deoxyuridine <=> ADP + dUMP (R02099, EC 2.7.1.21). Catalysed by thymidine kinase: NDS46_25560.
- dCMP => Deoxycytidine. dCMP + H2O <=> Deoxycytidine + Orthophosphate (R01664, EC 3.1.3.5, 3.1.3.89). Catalysed by 5'-nucleotidase: NDS46_16470; 5'-deoxynucleotidase: yfbR; 5'-nucleotidase / UDP-sugar diphosphatase: NDS46_23675.
- dCMP <=> dCDP. ATP + dCMP <=> ADP + dCDP (R01665, EC 2.7.4.25). Catalysed by CMP/dCMP kinase: cmk.
- Deoxycytidine => Deoxyuridine. Deoxycytidine + H2O <=> Deoxyuridine + Ammonia (R02485, EC 3.5.4.5). Catalysed by cytidine deaminase: NDS46_04525.
- dCTP => dUTP. dCTP + H2O <=> dUTP + Ammonia (R02325, EC 3.5.4.13). Catalysed by dCTP deaminase: dcd (NDS46_30570).
- dTMP => Thymidine. dTMP + H2O <=> Thymidine + Orthophosphate (R01569, EC 3.1.3.5, 3.1.3.89). Catalysed by 5'-nucleotidase: NDS46_16470; 5'-deoxynucleotidase: yfbR; 5'-nucleotidase / UDP-sugar diphosphatase: NDS46_23675.
- Thymidine => dTMP. ATP + Thymidine <=> ADP + dTMP (R01567, EC 2.7.1.21). Catalysed by thymidine kinase: NDS46_25560.
- Thymidine <=> Thymine. Thymidine + Orthophosphate <=> Thymine + 2-Deoxy-D-ribose 1-phosphate (R01570, EC 2.4.2.2). Catalysed by pyrimidine-nucleoside phosphorylase: NDS46_04540, NDS46_18160.
- Adenosine <=> Adenine. Adenosine + Orthophosphate <=> Adenine + alpha-D-Ribose 1-phosphate (R01561, EC 2.4.2.1). Catalysed by purine-nucleoside phosphorylase: NDS46_18165; purine-nucleoside phosphorylase: deoD; purine-nucleoside/S-methyl-5'-thioadenosine phosphorylase / adenosine deaminase: pgeF.
- Xanthine => Xanthosine 5'-phosphate. Xanthosine 5'-phosphate + Diphosphate <=> Xanthine + 5-Phospho-alpha-D-ribose 1-diphosphate (R02142, EC 2.4.2.22, 2.4.2.8). Catalysed by hypoxanthine phosphoribosyltransferase: hpt; xanthine phosphoribosyltransferase: NDS46_11295.
- Xanthosine 5'-phosphate => Xanthosine. Xanthosine 5'-phosphate + H2O <=> Xanthosine + Orthophosphate (R02719, EC 3.1.3.5). Catalysed by 5'-nucleotidase: NDS46_16470; 5'-nucleotidase / UDP-sugar diphosphatase: NDS46_23675.
- Xanthosine <=> Xanthine. Xanthosine + Orthophosphate <=> Xanthine + alpha-D-Ribose 1-phosphate (R02297, EC 2.4.2.1). Catalysed by purine-nucleoside phosphorylase: NDS46_18165; purine-nucleoside phosphorylase: deoD.
- ATP => dATP. ATP + Formate <=> dATP + CO2 + H2O (R11634, EC 1.1.98.6). Catalysed by ribonucleoside-triphosphate reductase (formate): NDS46_08115.
- GTP => dGTP. GTP + Formate <=> dGTP + CO2 + H2O (R11633, EC 1.1.98.6). Catalysed by ribonucleoside-triphosphate reductase (formate): NDS46_08115.
- UTP => dUTP. UTP + Formate <=> dUTP + CO2 + H2O (R11635, EC 1.1.98.6). Catalysed by ribonucleoside-triphosphate reductase (formate): NDS46_08115.
- CTP => dCTP. CTP + Formate <=> dCTP + CO2 + H2O (R11636, EC 1.1.98.6). Catalysed by ribonucleoside-triphosphate reductase (formate): NDS46_08115.
- XTP => Xanthosine 5'-phosphate. XTP + H2O <=> Xanthosine 5'-phosphate + Diphosphate (R02720, EC 3.6.1.66). Catalysed by XTP/dITP diphosphohydrolase: NDS46_07365.
- dIDP <=> dITP. ATP + dIDP <=> ADP + dITP (R03530, EC 2.7.4.6). Catalysed by nucleoside-diphosphate kinase: ndk.
- dITP => 2'-Deoxyinosine 5'-phosphate. dITP + H2O <=> 2'-Deoxyinosine 5'-phosphate + Diphosphate (R03531, EC 3.6.1.66). Catalysed by XTP/dITP diphosphohydrolase: NDS46_07365.
- 2'-Deoxyinosine 5'-phosphate => Deoxyinosine. 2'-Deoxyinosine 5'-phosphate + H2O <=> Deoxyinosine + Orthophosphate (R12958, EC 3.1.3.5, 3.1.3.89). Catalysed by 5'-nucleotidase: NDS46_16470; 5'-deoxynucleotidase: yfbR; 5'-nucleotidase / UDP-sugar diphosphatase: NDS46_23675.
- Deoxyinosine <=> Hypoxanthine. Deoxyinosine + Orthophosphate <=> Hypoxanthine + 2-Deoxy-D-ribose 1-phosphate (R02748, EC 2.4.2.1). Catalysed by purine-nucleoside phosphorylase: NDS46_18165; purine-nucleoside phosphorylase: deoD.
- IDP <=> ITP. ATP + IDP <=> ADP + ITP (R00722, EC 2.7.4.6). Catalysed by nucleoside-diphosphate kinase: ndk.
- dAMP <=> dADP. ATP + dAMP <=> ADP + dADP (R01547, EC 2.7.4.3). Catalysed by adenylate kinase: NDS46_26545.
- dAMP => Deoxyadenosine. dAMP + H2O <=> Deoxyadenosine + Orthophosphate (R02088, EC 3.1.3.5, 3.1.3.89). Catalysed by 5'-nucleotidase: NDS46_16470; 5'-deoxynucleotidase: yfbR; 5'-nucleotidase / UDP-sugar diphosphatase: NDS46_23675.
- Deoxyadenosine <=> Adenine. Deoxyadenosine + Orthophosphate <=> Adenine + 2-Deoxy-D-ribose 1-phosphate (R02557, EC 2.4.2.1). Catalysed by purine-nucleoside phosphorylase: NDS46_18165; purine-nucleoside phosphorylase: deoD.

[Modules complete in this genome]
- Adenine ribonucleotide biosynthesis, IMP => ADP,ATP (M00049)
- Guanine ribonucleotide biosynthesis, IMP => GDP,GTP (M00050)
- Pyrimidine ribonucleotide biosynthesis, UMP => UDP/UTP,CDP/CTP (M00052)
- Deoxyribonucleotide biosynthesis, ADP/GDP/CDP/UDP => dATP/dGTP/dCTP/dUTP (M00053)
- Pyrimidine deoxyribonucleotide biosynthesis, UDP => dTTP (M00938)
